Path2Models BMID000000141050: Reactions with no subsystem (part 1 of 3)
Organism: Clostridium kluyveri (strain NBRC 12016)
372 reactions and 175 genes.

reaction | equation | compartment | EC | gene rule | PMID
MNXR15807_i: O3-acetyl-L-serine:thiosulfate 2-amino-2-carboxyethyltransferase (reducing, L-cysteine-forming) | H(+) + thioredoxin + trioxidosulfanidosulfate(1-) + O-acetyl-L-serine zwitterion <=> thioredoxin disulfide + acetate + L-cysteine zwitterion + HSO(3)(-) | intracellular | 2.5.1.47, 2.5.1.49, 4.2.99.8 | CKR_0907 or CKR_3018 or CKR_0879 or CKR_1681 or CKR_1913 or CKR_1915 or CKR_1922 | -
MNXR1171_i: citrate oxaloacetate-lyase (forming acetate from the pro-S carboxymethyl group of citrate) | citrate <=> acetate + oxaloacetate | intracellular | 4.1.3.6 | CKR_0034 | -
MNXR58194_i | 3 H(+) + acetate + 2-Hydroxyglutaryl-CoA <=> 4 H(+) + acetyl-CoA(4-) + (R)-2-hydroxyglutarate | intracellular | 2.8.3.12 | - | -
MNXR583_i | H(+) + NADH(2-) + 2-oxoglutarate <=> (R)-2-hydroxyglutarate + NAD(+) | intracellular | 1.1.1.- | - | -
MNXR15207_i: 2-Propyn-1-al:NAD+ oxidoreductase | H2O + prop-2-ynal + NAD(+) <=> 2 H(+) + NADH(2-) + propynoate | intracellular | 1.2.1.3 | CKR_1943 | -
MNXR4132_i: pyruvate:NAD+ 2-oxidoreductase (CoA-acetylating) | CoA + pyruvate + NAD(+) <=> NADH(2-) + CO(2) + acetyl-CoA(4-) | intracellular | 1.2.1.-, 1.2.1.51, 1.2.4.1, 1.8.1.4, 2.3.1.12 | CKR_0275 or CKR_1008 or CKR_1642 or CKR_1997 or CKR_1998 or CKR_1999 or CKR_2000 or CKR_2646 or CKR_2647 or CKR_2648 or CKR_2649 or CKR_2652 or MetaCyc_GJNQ_2042_MONOMER | -
MNXR48676_i: Acetyl-CoA:carbon-dioxide ligase (ADP-forming) | acetyl-CoA(4-) + Carboxybiotin-carboxyl-carrier protein <=> malonyl-CoA(5-) + Holo-[carboxylase] | intracellular | 6.4.1.2 | CKR_0084 or CKR_0086 or CKR_0087 or CKR_0088 | -
MNXR48675_i: biotin-carboxyl-carrier-protein:carbon-dioxide ligase (ADP-forming) | ATP + bicarbonate + Holo-[carboxylase] <=> Carboxybiotin-carboxyl-carrier protein + ADP + phosphate | intracellular | 6.3.4.14 | CKR_0086 or CKR_0084 or CKR_0087 or CKR_0088 | -
R10219_i: Tetrahydrosarcinapterin + Acetyl-CoA <=> 5-Methyl-H4SPT + CoA + CO | 5,6,7,8-tetrahydrosarcinapterin + acetyl-CoA(4-) <=> 5-methyltetrahydrosarcinapterin(4-) + CoA + carbon monoxide(1+) | intracellular | 2.3.1.- | CKR_1887 | -
MNXR9077_i: acetyl-CoA:acetoin O-acetyltransferase | H(+) + NADH(2-) + acetyl-CoA(4-) + acetaldehyde <=> CoA + acetoin + NAD(+) | intracellular | 2.3.1.190 | - | -
MNXR595_i: 2-Oxoglutarate dehydrogenase complex | CoA + 2-oxoglutarate + NAD(+) <=> NADH(2-) + CO(2) + succinyl-CoA(5-) | intracellular | 1.2.1.52, 1.2.4.2, 1.8.1.4, 2.3.1.61 | CKR_1642 or CKR_1997 | -
MNXR48458_i: 2-oxoglutarate:[dihydrolipoyllysine-residue succinyltransferase]-lipoyllysine 2-oxidoreductase (decarboxylating, acceptor-succinylating) | 2 H(+) + 2-oxoglutarate + Enzyme N6-(lipoyl)lysine <=> CO(2) + [Dihydrolipoyllysine-residue succinyltransferase] S-succinyldihydrolipoyllysine | intracellular | 1.2.4.2 | CKR_1642 or CKR_1997 | -
MNXR5662_i: RXN-13158.c | NAD(+) + (2R,3S)-3-isopropylmalate(2-) <=> NADH(2-) + CO(2) + 4-methyl-2-oxopentanoate | intracellular | 1.1.1.85 | CKR_1892 | -
MNXR731_i: R03758 | 2 H(+) + L-2-amino-3-oxobutanoate <=> ammonioacetone + CO(2) | intracellular | 1.1.1.103 | - | -
MNXR63289_i | H(+) + 2-acetyllactate + an oxidized electron acceptor <=> CO(2) + butane-2,3-dione + AH2 | intracellular | - | - | -
MNXR56677_i: succinate:acceptor oxidoreductase | AH2 + fumarate(2-) <=> succinate(2-) + an oxidized electron acceptor | intracellular | 1.3.99.1 | CKR_0692 | -
MNXR56711_i: AMP,sulfite:acceptor oxidoreductase (adenosine-5'-phosphosulfate-forming) | 2 H(+) + AMP + HSO(3)(-) + an oxidized electron acceptor <=> AH2 + adenosine 5'-phosphosulfate | intracellular | 1.8.99.2 | MetaCyc_GJNQ_1715_MONOMER | -
MNXR57578_i | 2 H(+) + 2-iminoacetate + 5'-deoxyadenosine + L-methionine zwitterion + 4-methylphenol + an oxidized electron acceptor <=> S-adenosyl-L-methionine + AH2 + L-tyrosine zwitterion | intracellular | 4.1.99.19 | MetaCyc_GJNQ_1566_MONOMER | -
MNXR56715_i: ammonia:acceptor oxidoreductase | AH2 + hydroxylamine <=> NH4(+) + H2O + an oxidized electron acceptor | intracellular | 1.7.99.1 | MetaCyc_GJNQ_884_MONOMER or MetaCyc_GJNQ_2202_MONOMER | -
MNXR14767_i: Cystathionine L-homocysteine-lyase (deaminating) | H2O + cystathionine <=> homocysteine zwitterion + NH4(+) + pyruvate | intracellular | 4.4.1.8 | CKR_0906 or CKR_0934 | -
MNXR2930_i | H(+) + 2 L-methionine zwitterion <=> S-methyl-L-methionine zwitterion + homocysteine zwitterion | intracellular | 2.1.1.10 | MetaCyc_GJNQ_1680_MONOMER or MetaCyc_GJNQ_2033_MONOMER | -
MNXR24226_i | H(+) + NH4(+) <=> NH4(+) | intracellular | - | - | -
MNXR62931_i | H(+) + 2-iminoacetate + H2O <=> NH4(+) + glyoxylate | intracellular | 1.4.3.19 | - | -
MNXR7278_i: glycine:NAD+ oxidoreductase (deaminating) | H2O + glycine + NAD(+) <=> H(+) + NADH(2-) + NH4(+) + glyoxylate | intracellular | 1.4.1.1, 1.4.1.10 | MetaCyc_GJNQ_1689_MONOMER | -
MNXR2968_i: L-Histidinol:NAD+ oxidoreductase | 3 H(+) + 2 NADH(2-) + L-histidine zwitterion <=> L-histidinol(1+) + H2O + 2 NAD(+) | intracellular | 1.1.1.23 | CKR_1191 or MetaCyc_GJNQ_1236_MONOMER | -
MNXR22914_i | H(+) + NADH(2-) + 3-methylthiopropanal <=> 3-methylthiopropanol + NAD(+) | intracellular | 1.1.1.1 | MetaCyc_GJNQ_1544_MONOMER | -
MNXR8926_i: Secondary_alcohol:NAD+ oxidoreductase | H(+) + NADH(2-) + ketone <=> a secondary alcohol + NAD(+) | intracellular | 1.1.1.1, 1.1.1.- | MetaCyc_GJNQ_1544_MONOMER | -
MNXR21100_i | H(+) + NADH(2-) + 3-methoxy-4-hydroxyphenylglycolaldehyde <=> 3-methoxy-4-hydroxyphenylglycol + NAD(+) | intracellular | 1.1.1.1 | MetaCyc_GJNQ_1544_MONOMER | -
RXN66-478 | phytol + NAD(+) <=> phytenal: C20H38O + NADH(2-) + H(+) | intracellular | - | MetaCyc_GJNQ_1544_MONOMER | -
MNXR22348_i | NADH(2-) + H2O <=> (6S)-6beta-hydroxy-1,4,5,6-tetrahydronicotinamide adenine dinucleotide | intracellular | - | - | -
MNXR22349_i | NADH(2-) + H2O <=> (6R)-6beta-hydroxy-1,4,5,6-tetrahydronicotinamide adenine dinucleotide | intracellular | - | - | -
MNXR16261_i: 3-Methylbutanol:NAD(P) oxidoreductase | H(+) + NADH(2-) + 3-methylbutanal <=> isoamylol + NAD(+) | intracellular | 1.1.1.1, 1.1.1.265 | MetaCyc_GJNQ_1544_MONOMER | -
MNXR22689_i | H(+) + NADH(2-) + 3-indoleglycolaldehyde <=> NAD(+) + indole-3-glycol | intracellular | 1.1.1.1 | MetaCyc_GJNQ_1544_MONOMER | -
MNXR22890_i | H(+) + NADH(2-) + isobutyraldehyde <=> isobutanol + NAD(+) | intracellular | 1.1.1.1 | MetaCyc_GJNQ_1544_MONOMER | -
MNXR22908_i | H(+) + NADH(2-) + 2-methylbutanal <=> 2-methylbutan-1-ol + NAD(+) | intracellular | 1.1.1.1 | MetaCyc_GJNQ_1544_MONOMER | -
MNXR21032_i | H(+) + NADH(2-) + (5-hydroxyindol-3-yl)acetaldehyde <=> NAD(+) + 5-hydroxytryptophol | intracellular | 1.1.1.1 | MetaCyc_GJNQ_1544_MONOMER | -
MNXR5767_i | H(+) + NADH(2-) + oxalatosuccinate(3-) <=> D-threo-isocitrate(3-) + NAD(+) | intracellular | 1.1.1.-, 1.1.1.41 | MetaCyc_GJNQ_516_MONOMER | -
MNXR5632_i | H(+) + oxalatosuccinate(3-) + NADPH <=> D-threo-isocitrate(3-) + NADP(+) | intracellular | 1.1.1.-, 1.1.1.42 | MetaCyc_GJNQ_516_MONOMER | -
MNXR3068_i | D-threo-isocitrate(3-) + NAD(+) <=> NADH(2-) + CO(2) + 2-oxoglutarate | intracellular | 1.1.1.286, 1.1.1.41 | MetaCyc_GJNQ_516_MONOMER | -
MNXR3069_i | D-threo-isocitrate(3-) + NADP(+) <=> CO(2) + 2-oxoglutarate + NADPH | intracellular | 1.1.1.42 | MetaCyc_GJNQ_516_MONOMER | -
MNXR22886_i | H(+) + 3-methyl-2-oxobutanoate <=> CO(2) + isobutyraldehyde | intracellular | 4.1.1.72 | - | -
MNXR55423_i: R09094 | H(+) + formate <=> CO(2) + H2 | intracellular | - | - | -
RXN-13824 | precorrin-6B + S-adenosyl-L-methionine <=> precorrin-7: C44H52N4O14 + S-adenosyl-L-homocysteine + CO(2) + 3 H(+) | intracellular | - | - | -
MNXR37815_i | H(+) + S-adenosyl-L-homocysteine + cobalt-precorrin-3 <=> S-adenosyl-L-methionine + cobalt-precorrin-2 | intracellular | 2.1.1.151 | MetaCyc_GJNQ_683_MONOMER | -
MNXR63613_i | 4 H(+) + cobalt-precorrin-2 <=> precorrin-2(7-) + Co(2+) | intracellular | 4.99.1.3 | MetaCyc_GJNQ_676_MONOMER | -
MNXR6043_i | S-adenosyl-L-homocysteine + precorrin-2(7-) <=> S-adenosyl-L-methionine + precorrin-1(8-) | intracellular | 2.1.1.107 | - | -
MNXR5475_i: S-adenosyl-L-methionine:uroporphyrinogen-III C-methyltransferase | H(+) + S-adenosyl-L-homocysteine + precorrin-1(8-) <=> S-adenosyl-L-methionine + uroporphyrinogen III(8-) | intracellular | 2.1.1.107 | - | -
MNXR49040_i | H(+) + biotin + 2 5'-deoxyadenosine + 2 L-methionine zwitterion + an unsulfurated sulfur acceptor <=> dethiobiotin(1-) + 2 S-adenosyl-L-methionine + S-sulfanyl-[acceptor] | intracellular | 2.8.1.6 | MetaCyc_GJNQ_567_MONOMER or MetaCyc_GJNQ_1621_MONOMER | -
MNXR49860_i | H(+) + S-adenosyl-L-homocysteine + 5'-deoxyadenosine + L-methionine zwitterion + an unsulfurated sulfur acceptor + 2-methylthio-N-6-isopentyl adenosine-37 tRNA <=> 2 S-adenosyl-L-methionine + N-6-isopentyl adenosine-37 tRNA + S-sulfanyl-[acceptor] | intracellular | 2.8.1.- | MetaCyc_GJNQ_1508_MONOMER | -
MNXR9218_i | 2 H(+) + S-adenosyl-L-homocysteine + cobalt-precorrin-6A <=> S-adenosyl-L-methionine + cobalt-precorrin-5B | intracellular | 2.1.1.195 | MetaCyc_GJNQ_680_MONOMER | -
MNXR9226_i | H2O + cobalt-precorrin-5A <=> H(+) + cobalt-precorrin-5B + acetaldehyde | intracellular | 3.7.1.12 | MetaCyc_GJNQ_672_MONOMER | -
MNXR62271_i | ethanol + L-glutamine residue <=> an ubiquinol + acetaldehyde | intracellular | 1.1.5.5 | MetaCyc_GJNQ_1544_MONOMER | -
MNXR63948_i | (S)-dihydroorotate + L-glutamine residue <=> an ubiquinol + orotate | intracellular | 1.3.5.2, 1.3.99.11 | - | -
MNXR63891_i | 2-amino-3-hydroxybutanoic acid <=> glycine + acetaldehyde | intracellular | 4.1.2.5 | MetaCyc_GJNQ_1225_MONOMER | -
MNXR22261_i | H(+) + 2-iminoacetate + hydrogen peroxide <=> glycine + dioxygen | intracellular | 1.4.3.19 | MetaCyc_GJNQ_1847_MONOMER | -
MNXR20389_i | glycine + a [glycine-cleavage complex H protein] N6-lipoyl-L-lysine <=> a [glycine-cleavage complex H protein] N6-aminomethyldihydrolipoyl-L-lysine + CO(2) | intracellular | 1.4.4.2 | - | -
MNXR20390_i | a [glycine-cleavage complex H protein] N6-aminomethyldihydrolipoyl-L-lysine + (6S)-5,6,7,8-tetrahydrofolate <=> a [glycine-cleavage complex H protein] N6-dihydrolipoyl-L-lysine + NH4(+) + (6R)-5,10-methylenetetrahydrofolate | intracellular | 2.1.2.10 | - | -
MNXR23378_i | H(+) + NADH(2-) + a [glycine-cleavage complex H protein] N6-lipoyl-L-lysine <=> a [glycine-cleavage complex H protein] N6-dihydrolipoyl-L-lysine + NAD(+) | intracellular | 1.8.1.4 | - | -
MNXR61443_i | H(+) + NADH(2-) + 2-methylacetoacetyl-CoA(4-) <=> 2-methyl-3-hydroxybutyryl-CoA + NAD(+) | intracellular | 1.1.1.178 | MetaCyc_GJNQ_99_MONOMER | -
MNXR64201_i | H2O + 2-methylbut-2-enoyl-CoA <=> 2-methyl-3-hydroxybutyryl-CoA | intracellular | 4.2.1.17 | MetaCyc_GJNQ_432_MONOMER | -
MNXR26379_i | 2 H(+) + NADH(2-) + urate <=> 9H-xanthine + H2O + NAD(+) | intracellular | 1.17.1.4 | - | -
MNXR23444_i | H(+) + NADH(2-) + FMNH2 + dioxygen <=> 5,6-dimethylbenzimidazole + D-erythrose 4-phosphate(2-) + unknown + NAD(+) | intracellular | 1.14.99.40 | - | -
MNXR37261_i | H2O + NAD(+) + precorrin-3B <=> H(+) + NADH(2-) + precorrin-3A(7-) + dioxygen | intracellular | 1.14.13.83 | - | -
MNXR61936_i | 2 H(+) + NADH(2-) + sirohydrochlorin <=> H(+) + precorrin-2(7-) + NAD(+) | intracellular | 1.3.1.76 | MetaCyc_GJNQ_2625_MONOMER | -
MNXR4115_i | H(+) + precorrin-3A(7-) + S-adenosyl-L-homocysteine <=> S-adenosyl-L-methionine + precorrin-2(7-) | intracellular | 2.1.1.130 | - | -
RXN-13826 | precorrin-7: C44H52N4O14 + S-adenosyl-L-methionine <=> precorrin-8X(7-) + S-adenosyl-L-homocysteine + 2 H(+) | intracellular | - | - | -
MNXR32316_i | H(+) + S-adenosyl-L-homocysteine + acetate + precorrin-6A <=> precorrin-5(8-) + S-adenosyl-L-methionine + H2O | intracellular | 2.1.1.152 | - | -
MNXR36765_i | 2 H(+) + precorrin-4(8-) + S-adenosyl-L-homocysteine <=> S-adenosyl-L-methionine + precorrin-3B | intracellular | 2.1.1.131 | MetaCyc_GJNQ_686_MONOMER | -
MNXR9219_i | 2 H(+) + S-adenosyl-L-methionine + cobalt-precorrin-7 <=> CO(2) + S-adenosyl-L-homocysteine + cobalt-precorrin-8x | intracellular | 2.1.1.196 | MetaCyc_GJNQ_681_MONOMER | -
MNXR37818_i | cobalt-precorrin-8x <=> cobyrinate | intracellular | - | MetaCyc_GJNQ_679_MONOMER | -
MNXR63614_i | 2 H2O + 2 ATP + 2 L-glutamine zwitterion + cobyrinate <=> 3 H(+) + 2 ADP + 2 L-glutamate + 2 phosphate + cob(II)yrinic acid a,c diamide(4-) | intracellular | 6.3.5.11 | MetaCyc_GJNQ_678_MONOMER | -
MNXR62101_i | 3 H(+) + flavin mononucleotide + 2 cob(I)yrinate a,c-diamide <=> FMNH2 + 2 cob(II)yrinic acid a,c diamide(4-) | intracellular | 1.16.8.1 | - | -
MNXR37110_i | ATP + an N10-formyl-tetrahydrofolate + L-glutamate <=> ADP + an N10-formyl-tetrahydrofolate + phosphate | intracellular | 6.3.2.17 | - | -
MNXR22734_i | ADP + an N10-formyl-tetrahydrofolate + phosphate <=> a tetrahydrofolate-glutamate + ATP + formate | intracellular | 6.3.4.3 | MetaCyc_GJNQ_418_MONOMER | -
MNXR7342_i: Formyl-L-methionyl peptide amidohydrolase | H2O + formyl-L-methionyl peptide <=> H(+) + formate + methionyl peptide | intracellular | 3.5.1.88 | MetaCyc_GJNQ_1310_MONOMER | -
MNXR2552_i: glycinamide ribonucleotide transformylase | H(+) + N(2)-formyl-N(1)-(5-phospho-D-ribosyl)glycinamide(2-) + ADP + phosphate <=> ATP + formate + N(1)-(5-phospho-D-ribosyl)glycinamide(1-) | intracellular | 2.1.2.- | MetaCyc_GJNQ_2426_MONOMER | -
MNXR2834_i: GTP 7,8-8,9-dihydrolase | H2O + GTP <=> H(+) + formate + 7,8-dihydroneopterin 3'-triphosphate(4-) | intracellular | 3.5.4.16 | MetaCyc_GJNQ_907_MONOMER | -
MNXR37108_i | a tetrahydrofolate-glutamate + ATP + L-glutamate <=> a tetrahydrofolate-glutamate + ADP + phosphate | intracellular | 6.3.2.17 | - | -
MNXR37935_i | a 5,10-methylene-tetrahydrofolate + ATP + L-glutamate <=> a 5,10-methylene-tetrahydrofolate + ADP + phosphate | intracellular | 6.3.2.17 | - | -
MNXR63001_i | L-glutamate + N-acetylglutaminylglutamine amide <=> L-glutamine zwitterion + N-acetylglutaminylglutamine | intracellular | - | MetaCyc_GJNQ_2174_MONOMER | -
MNXR63000_i | H(+) + CoA + H2O + N-acetylglutaminylglutamine <=> acetyl-CoA(4-) + 2 L-glutamine zwitterion | intracellular | - | - | -
MNXR61852_i | H(+) + ADP + phosphate + malonyl-CoA <=> acetyl-CoA(4-) + ATP + bicarbonate | intracellular | 6.4.1.2 | MetaCyc_GJNQ_105_MONOMER | -
MNXR6776_i | oxaloacetate + phosphate <=> bicarbonate + phosphoenolpyruvate | intracellular | 4.1.1.31 | - | -
MNXR1067_i: R07641 | 2 H(+) + carbamoyl phosphate(2-) + 2 ADP + phosphate <=> NH4(+) + 2 ATP + bicarbonate | intracellular | 6.3.4.16, 6.3.5.5 | MetaCyc_GJNQ_608_MONOMER or MetaCyc_GJNQ_609_MONOMER or MetaCyc_GJNQ_2137_MONOMER or MetaCyc_GJNQ_2138_MONOMER | -
MNXR20175_i | H(+) + a carboxylated-biotinylated [BCCP dimer] + ADP + phosphate <=> ATP + bicarbonate + a biotinylated [BCCP dimer] | intracellular | 6.3.4.14 | MetaCyc_GJNQ_103_MONOMER | -
MNXR22800_i | 2 a biotinylated [BCCP monomer] <=> a biotinylated [BCCP dimer] | intracellular | - | - | -
MNXR63875_i | a biotinylated [BCCP dimer] + malonyl-CoA <=> a carboxylated-biotinylated [BCCP dimer] + acetyl-CoA(4-) | intracellular | 6.4.1.2 | - | -
MNXR62028_i | CoA + 2-methylacetoacetyl-CoA(4-) <=> acetyl-CoA(4-) + propanoyl-CoA | intracellular | 2.3.1.9 | MetaCyc_GJNQ_3333_MONOMER or MetaCyc_GJNQ_3334_MONOMER or MetaCyc_GJNQ_3335_MONOMER | -
MNXR62625_i | CoA + β-ketovaleryl-CoA <=> acetyl-CoA(4-) + propanoyl-CoA | intracellular | 2.3.1.9 | MetaCyc_GJNQ_3333_MONOMER or MetaCyc_GJNQ_3334_MONOMER or MetaCyc_GJNQ_3335_MONOMER | -
MNXR61851_i | CoA + acetoacetyl-CoA <=> 2 acetyl-CoA(4-) | intracellular | 2.3.1.9 | MetaCyc_GJNQ_3333_MONOMER or MetaCyc_GJNQ_3334_MONOMER or MetaCyc_GJNQ_3335_MONOMER | -
MNXR24111_i | CoA + a [pyruvate dehydrogenase E2 protein] N6-S-acetyldihydrolipoyl-L-lysine <=> a [pyruvate dehydrogenase E2 protein] N6-dihydrolipoyl-L-lysine + acetyl-CoA(4-) | intracellular | 2.3.1.12 | - | -
MNXR24110_i | H(+) + NADH(2-) + a [pyruvate dehydrogenase E2 protein] N6-lipoyl-L-lysine <=> a [pyruvate dehydrogenase E2 protein] N6-dihydrolipoyl-L-lysine + NAD(+) | intracellular | 1.8.1.4 | - | -
RXN-13872 | NAD(+) <=> cyclic ADP-ribose: C15H20N5O13P2 + nicotinamide | intracellular | - | - | -
RXN-13873 | cyclic ADP-ribose: C15H20N5O13P2 + H2O <=> ADP-D-ribose + H(+) | intracellular | - | - | -
MNXR32040_i: (S)-3-methyl-2-oxopentanoate:NAD+ 2-oxidoreductase (CoA-methylbutanoylating) | CoA + (S)-3-methyl-2-oxovalerate + NAD(+) <=> NADH(2-) + CO(2) + 2-methylbutanoyl-CoA | intracellular | 1.2.1.-, 1.2.1.25 | MetaCyc_GJNQ_2044_MONOMER | -
MNXR36760_i | an oxidized electron-transfer flavoprotein + 2-methylbutanoyl-CoA <=> a reduced electron-transfer flavoprotein + 2-methylbut-2-enoyl-CoA | intracellular | 1.3.8.5 | - | -
MNXR20180_i | crotonoyl-CoA(4-) + a reduced electron-transfer flavoprotein <=> an oxidized electron-transfer flavoprotein + butanoyl-CoA | intracellular | 1.3.8.1 | - | -
MNXR61623_i | acetoacetate + butanoyl-CoA <=> butyrate + acetoacetyl-CoA | intracellular | 2.8.3.9 | - | -
MNXR63284_i | H(+) + NADPH + acetoacetyl-CoA <=> (R)-3-hydroxybutanoyl-CoA(4-) + NADP(+) | intracellular | 1.1.1.36 | MetaCyc_GJNQ_99_MONOMER | -
MNXR62989_i | H(+) + NADPH + 3-oxo-docosapentaenoyl-CoA <=> NADP(+) + 3-hydroxy-docosapentaenoyl-CoA | intracellular | 1.1.1.100 | MetaCyc_GJNQ_732_MONOMER | -
MNXR1262_i | H(+) + cobalt-precorrin-6A + NADPH <=> cobalt-precorrin-6B + NADP(+) | intracellular | - | MetaCyc_GJNQ_685_MONOMER | -
MNXR17541_i | H(+) + S-adenosyl-L-homocysteine + cobalt-precorrin-7 <=> S-adenosyl-L-methionine + cobalt-precorrin-6B | intracellular | 2.1.1.- | MetaCyc_GJNQ_681_MONOMER | -
MNXR37817_i | S-adenosyl-L-homocysteine + cobalt-precorrin-5A <=> S-adenosyl-L-methionine + cobalt-precorrin-4 | intracellular | 2.1.1.133 | MetaCyc_GJNQ_684_MONOMER | -
MNXR37816_i | H(+) + S-adenosyl-L-methionine + cobalt-precorrin-3 <=> S-adenosyl-L-homocysteine + cobalt-precorrin-4 | intracellular | 2.1.1.131 | MetaCyc_GJNQ_686_MONOMER | -
MNXR57541_i | H(+) + S-adenosyl-L-homocysteine + N1-methylguanine9 in tRNA <=> guanine9 in tRNA + S-adenosyl-L-methionine | intracellular | 2.1.1.221 | MetaCyc_GJNQ_1346_MONOMER | -
MNXR24120_i | 2 H(+) + an epoxyqueuosine34 in tRNA + adenine + L-methionine zwitterion <=> a 7-aminomethyl-7-deazaguanosine34 in tRNA + S-adenosyl-L-methionine | intracellular | 2.4.99.17 | MetaCyc_GJNQ_2830_MONOMER | -
MNXR63854_i | 7-ammoniomethyl-7-deazaguanine + a guanine34 in tRNA <=> a 7-aminomethyl-7-deazaguanosine34 in tRNA + guanine | intracellular | 2.4.2.29 | MetaCyc_GJNQ_2829_MONOMER | -
MNXR57540_i | H(+) + S-adenosyl-L-homocysteine + N1-methylguanine37 in tRNA <=> guanine37 in tRNA + S-adenosyl-L-methionine | intracellular | 2.1.1.228 | MetaCyc_GJNQ_1346_MONOMER | -
MNXR24845_i | S-adenosyl-L-homocysteine + N7-methylguanine46 in tRNA <=> guanine46 in tRNA + S-adenosyl-L-methionine | intracellular | 2.1.1.33 | MetaCyc_GJNQ_2547_MONOMER | -
MNXR49698_i | S-adenosyl-L-homocysteine + a methylated methyl acceptor <=> S-adenosyl-L-methionine + a demethylated methyl acceptor | intracellular | 2.1.1.- | - | -
MNXR24277_i | S-adenosyl-L-homocysteine + a methylated ribosomal protein L11 <=> S-adenosyl-L-methionine + a non-methylated ribosomal protein L11 | intracellular | - | MetaCyc_GJNQ_853_MONOMER | -
MNXR63990_i | 2 5'-deoxyadenosine + 2 L-methionine zwitterion + a [lipoyl-carrier protein] N6-lipoyl-L-lysine <=> 2 S-adenosyl-L-methionine + a [lipoyl-carrier protein] N6-octanoyl-L-lysine + 2 hydrogen sulfide | intracellular | 2.8.1.8 | MetaCyc_GJNQ_2047_MONOMER | -
MNXR63989_i | an octanoyl-[acp] + lipoylprotein <=> a [lipoyl-carrier protein] N6-octanoyl-L-lysine + holo-[acyl-carrier protein] | intracellular | 2.3.1.181 | - | -
MNXR63877_i | ATP + octanoate + lipoylprotein <=> diphosphate(3-) + AMP + a [lipoyl-carrier protein] N6-octanoyl-L-lysine | intracellular | - | - | -
MNXR63935_i | Dimethylallyl diphosphate + polynucleotide <=> diphosphate(3-) + a tRNA containing N6-dimethylallyladenosine | intracellular | 2.5.1.75 | MetaCyc_GJNQ_1511_MONOMER | -
MNXR14612_i | diphosphate(3-) + RNA <=> RNA + ribonucleoside triphosphate | intracellular | 2.7.7.48, 2.7.7.6 | MetaCyc_GJNQ_208_MONOMER or MetaCyc_GJNQ_209_MONOMER or MetaCyc_GJNQ_244_MONOMER | -
MNXR17217_i | RNA + ribonucleoside diphosphate <=> RNA + phosphate | intracellular | 2.7.7.56, 2.7.7.8 | MetaCyc_GJNQ_3120_MONOMER or MetaCyc_GJNQ_1377_MONOMER | -
MNXR61660_i | RNA + H2O <=> a 3' phosphooligonucleotide + nucleoside 3'-phosphate | intracellular | 3.1.27.1, 3.1.27.5 | MetaCyc_GJNQ_2172_MONOMER | -
MNXR62641_i | 2 H(+) + 2-Methyl-4-amino-5-hydroxymethylpyrimidine diphosphate + (R,Z)- 2-(2-carboxy-4-methylthiazol-5(2H)-ylidene)ethyl phosphate <=> diphosphate(3-) + CO(2) + thiamine(1+) monophosphate(2-) | intracellular | 2.5.1.3 | MetaCyc_GJNQ_2633_MONOMER | -
MNXR62640_i | 2 H(+) + 2-Methyl-4-amino-5-hydroxymethylpyrimidine diphosphate + 2-(2-carboxy-4-methylthiazol-5-yl)ethyl phosphate <=> diphosphate(3-) + CO(2) + thiamine(1+) monophosphate(2-) | intracellular | 2.5.1.3 | MetaCyc_GJNQ_2633_MONOMER | -